Organism: Saccharomyces cerevisiae S288C
Source: YMDB

Proteins:
Probable 1-acyl-sn-glycerol-3-phosphate acyltransferase (SLC1, YDL052C, P33333); Glycerol-3-phosphate O-acyltransferase 1 (GPT1, YBL011W, P32784); Glycerol-3-phosphate O-acyltransferase 2 (GPT2, YKR067W, P36148); Lysophospholipid acyltransferase (ALE1, YOR175C, Q08548); CDP-diacylglycerol--glycerol-3-phosphate 3-phosphatidyltransferase (PGS1, YCL004W, P25578); Phosphatidate cytidylyltransferase (CDS1, YBR029C, P38221); Cardiolipin synthase (CRD1, YDL142C, Q07560); Lipase 5 (TGL5, YOR081C, Q12043); Lipase 4 (TGL4, YKR089C, P36165); Phosphatidylglycerophosphatase GEP4, mitochondrial (GEP4, YHR100C, P38812); Taz1p (N1NWI7); Cld1p (N1P9W4); Mitochondrial distribution and morphology protein 35 (MDM35, YKL053C-A, O60200); Mitochondrial distribution and morphology protein 10 (MDM10, YAL010C, P18409); Maintenance of mitochondrial morphology protein 1 (MMM1, YLL006W, P41800); Mitochondrial distribution and morphology protein 34 (MDM34, YGL219C, P53083); Phosphatidate cytidylyltransferase, mitochondrial (TAM41, YGR046W, P53230); Protein UPS1, mitochondrial (UPS1, YLR193C, Q05776); Lysophosphatidic acid:oleoyl-CoA acyltransferase 1 (LOA1, YPR139C, Q06508); Mitochondrial distribution and morphology protein 12 (MDM12, YOL009C, Q92328)

Metabolites:
Coenzyme A; Glycerol 3-phosphate; Pyrophosphate; LPA(16:0/0:0); Cytidine triphosphate; Palmityl-CoA; Dihydroxyacetone phosphate; Cytidine monophosphate; NADPH; NADP; hexadec-2-enoyl-CoA; palmitoyl-CoA; hydron; water; phosphate; PA(16:0/16:1(9Z)); CL(10:0/15:1(9Z)/18:0/23:1(11Z)); 1-MLCL(0:0/10:0/15:1(9Z)/18:0); 2-MLCL(10:0/15:1(9Z)/18:0/0:0); CDP-DG(10:0/15:1(9Z)); CDP-DG(18:0/23:1(11Z)); PA(10:0/15:1(9Z)); PGP(16:0/16:0); PG(16:0/16:0); Glycerone phosphate

Reactions of these enzymes among the pathway's metabolites:
1. PA(10:0/15:1(9Z)) + Hydrogen Ion + Cytidine triphosphate => Pyrophosphate + CDP-DG(10:0/15:1(9Z)); enzyme: Phosphatidate cytidylyltransferase (CDS1), Phosphatidate cytidylyltransferase, mitochondrial (TAM41)
2. CDP-DG(10:0/15:1(9Z)) + Glycerol 3-phosphate => PGP(16:0/16:0) + Hydrogen Ion + Cytidine monophosphate; enzyme: CDP-diacylglycerol--glycerol-3-phosphate 3-phosphatidyltransferase (PGS1)
3. PGP(16:0/16:0) + water => phosphate + PG(16:0/16:0); enzyme: Phosphatidylglycerophosphatase GEP4, mitochondrial (GEP4)
4. PG(16:0/16:0) + CDP-DG(18:0/23:1(11Z)) => Cytidine monophosphate + Hydrogen Ion + CL(10:0/15:1(9Z)/18:0/23:1(11Z)); enzyme: Cardiolipin synthase (CRD1)
5. CL(10:0/15:1(9Z)/18:0/23:1(11Z)) => 1-MLCL(0:0/10:0/15:1(9Z)/18:0); enzyme: Cld1p (N1P9W4)
6. 2-MLCL(10:0/15:1(9Z)/18:0/0:0) => CL(10:0/15:1(9Z)/18:0/23:1(11Z)); enzyme: Taz1p (N1NWI7)

Pathway: Cardiolipin Biosynthesis CL(10:0/15:1(9Z)/18:0/23:1(11Z)) (PW005091)